SRR9274966.asm1 (Gibbons-Lab/2021_microbiome_course_data): Transport, extracellular
Organism: an organism or community that the file does not name
47 reactions and 28 genes.
The model file names no subsystems; reactions are grouped by the subsystem or pathway that their identifiers have in BiGG, VMH, KEGG or MetaCyc, so a group may be only a fragment of its pathway.

1. L arabinitol transport via passive diffusion
   L Arabinitol [extracellular space] <-> L Arabinitol [cytosol]

2. 4 aminobutyrate reversible transport in via proton symport
   4-Aminobutanoate [extracellular space] + H+ [extracellular space] -> 4-Aminobutanoate [cytosol] + H+ [cytosol]
   Genes: k141_54_163

3. Acetaldehyde reversible transport
   Acetaldehyde [extracellular space] <-> Acetaldehyde [cytosol]
   Genes: none (spontaneous)

4. N-acetyl-D-mannosamine transport via PTS
   N-Acetyl-D-mannosamine [extracellular space] + Phosphoenolpyruvate [cytosol] -> N-Acetyl-D-mannosamine 6-phosphate [cytosol] + Pyruvate [cytosol]
   Genes: k141_64_88

5. N-acetylneuraminate proton symport
   N-Acetylneuraminate [extracellular space] + H+ [extracellular space] -> N-Acetylneuraminate [cytosol] + H+ [cytosol]
   Genes: k141_64_51

6. 2 oxoglutarate reversible transport via symport
   2-Oxoglutarate [extracellular space] + H+ [extracellular space] -> 2-Oxoglutarate [cytosol] + H+ [cytosol]
   Genes: k141_21_58 or k141_65_24

7. L alanine reversible transport via proton symport
   L-Alanine [extracellular space] + H+ [extracellular space] -> L-Alanine [cytosol] + H+ [cytosol]
   Genes: k141_54_124 or k141_64_22

8. Alanine-Sodium symporter
   L-Alanine [extracellular space] + Sodium [extracellular space] -> L-Alanine [cytosol] + Sodium [cytosol]
   Genes: k141_28_173 or k141_64_22 or k141_68_15

9. L arganine reversible transport via proton symport
   L-Arginine [extracellular space] + H+ [extracellular space] -> L-Arginine [cytosol] + H+ [cytosol]
   Genes: k141_28_173 or k141_54_163

10. ARGtiDF
   L-Arginine [extracellular space] <-> L-Arginine [cytosol]
   Genes: k141_28_173 or k141_68_15

11. CAATPS
   ATP [cytosol] + 2 Calcium [cytosol] + H2O [cytosol] -> ADP [cytosol] + 2 Calcium [extracellular space] + H+ [extracellular space] + Phosphate [cytosol]
   Genes: k141_28_58

12. CO2 transporter via diffusion
   CO2 [extracellular space] <-> CO2 [cytosol]
   Genes: none (spontaneous)

13. Deoxyribose transport via ABC system
   ATP [cytosol] + Deoxyribose [extracellular space] + H2O [cytosol] -> ADP [cytosol] + Deoxyribose [cytosol] + H+ [cytosol] + Phosphate [cytosol]
   Genes: k141_14_45 and k141_65_1 and k141_65_4

14. Ethanolamine transport via diffusion  extracellular
   Ethanolamine [extracellular space] <-> Ethanolamine [cytosol]

15. Iron  II  transport
   Fe2+ [extracellular space] -> Fe2+ [cytosol]
   Genes: k141_54_26

16. Transport of N-Formimidoyl-L-Glutamate
   N-Formimidoyl-L-glutamate [cytosol] <-> N-Formimidoyl-L-glutamate [extracellular space]

17. Glycoaldehydye reversible transport
   Glycolaldehyde [extracellular space] <-> Glycolaldehyde [cytosol]

18. L glutamine reversible transport via proton symport
   L-Glutamine [extracellular space] + H+ [extracellular space] -> L-Glutamine [cytosol] + H+ [cytosol]
   Genes: k141_54_124

19. Glyceraldehyde facilitated diffusion
   D-Glyceraldehyde [extracellular space] <-> D-Glyceraldehyde [cytosol]
   Genes: k141_64_89

20. Glycolate transport via diffusion
   Glycolate [extracellular space] <-> Glycolate [cytosol]

21. Glycerol transport via channel
   Glycerol [cytosol] <-> Glycerol [extracellular space]
   Genes: k141_64_89

22. Glycine reversible transport via proton symport
   Glycine [extracellular space] + H+ [extracellular space] -> Glycine [cytosol] + H+ [cytosol]
   Genes: k141_54_124 or k141_64_18 or k141_64_22

23. Guanine reversible transport via proton symport
   Guanine [extracellular space] + H+ [extracellular space] -> Guanine [cytosol] + H+ [cytosol]
   Genes: k141_68_31

24. H2O transport via diffusion
   H2O [extracellular space] <-> H2O [cytosol]
   Genes: k141_54_100 or k141_64_89 (can also be spontaneous)

25. Hypoxanthine reversible transport via proton symport
   H+ [extracellular space] + Hypoxanthine [extracellular space] -> H+ [cytosol] + Hypoxanthine [cytosol]
   Genes: k141_68_31

26. Potassium reversible transport  via proton symport
   H+ [extracellular space] + Potassium [extracellular space] -> H+ [cytosol] + Potassium [cytosol]
   Genes: k141_28_66 or k141_28_67 or (k141_28_66 and k141_28_67)

27. L lysine reversible transport via proton symport
   H+ [extracellular space] + L-Lysine [extracellular space] -> H+ [cytosol] + L-Lysine [cytosol]
   Genes: k141_54_163

28. LYStiDF
   L-Lysine [extracellular space] <-> L-Lysine [cytosol]
   Genes: k141_28_173 or k141_54_124 or k141_54_163 or k141_68_15

29. Maltotetraose transport via ABC system, EC 3.6.3
   ATP [cytosol] + H2O [cytosol] + Maltotetraose [extracellular space] -> ADP [cytosol] + H+ [cytosol] + Maltotetraose [cytosol] + Phosphate [cytosol]
   Genes: k141_34_9

30. Maltose transport in via proton symport
   H+ [extracellular space] + Maltose [extracellular space] -> H+ [cytosol] + Maltose [cytosol]
   Genes: k141_64_51

31. D mannose transport in via proton symport
   H+ [extracellular space] + D-Mannose [extracellular space] -> H+ [cytosol] + D-Mannose [cytosol]
   Genes: k141_34_17 or k141_64_51

32. Sodium proton antiporter  HNA is 11
   H+ [extracellular space] + Sodium [cytosol] -> H+ [cytosol] + Sodium [extracellular space]
   Genes: k141_55_22 or k141_5_11

33. Nicotinamide acid uptake
   Nicotinamide [extracellular space] <-> Nicotinamide [cytosol]

34. Ammonia reversible transport
   Ammonium [extracellular space] <-> Ammonium [cytosol]
   Genes: k141_39_11

35. Phenylacetaldehyde transport  extracellular
   Phenylacetaldehyde [cytosol] <-> Phenylacetaldehyde [extracellular space]

36. Heme transport
   Protoheme [extracellular space] <-> Protoheme [cytosol]

37. Phosphate reversible transport via symport
   H+ [extracellular space] + Phosphate [extracellular space] -> H+ [cytosol] + Phosphate [cytosol]
   Genes: k141_62_27

38. L proline reversible transport via proton symport
   H+ [extracellular space] + L-Proline [extracellular space] -> H+ [cytosol] + L-Proline [cytosol]
   Genes: k141_16_48 or k141_64_18 or k141_65_24

39. Na+/Proline-L symporter
   Sodium [extracellular space] + L-Proline [extracellular space] -> Sodium [cytosol] + L-Proline [cytosol]
   Genes: k141_16_48

40. Pyridoxine transport via diffusion
   Pyridoxine [extracellular space] <-> Pyridoxine [cytosol]

41. Spermidine transport in via proton antiport
   H+ [extracellular space] + Spermidine [cytosol] -> H+ [cytosol] + Spermidine [extracellular space]

42. Sucrose transport in via proton symport
   H+ [extracellular space] + Sucrose [extracellular space] -> H+ [cytosol] + Sucrose [cytosol]
   Genes: k141_64_51

43. Uracil transport via facilated diffusion
   Uracil [extracellular space] <-> Uracil [cytosol]
   Genes: k141_62_21

44. Urea transport via facilitate diffusion
   Urea [extracellular space] <-> Urea [cytosol]
   Genes: k141_64_89

45. Ornithine transport via diffusion
   Ornithine [extracellular space] <-> Ornithine [cytosol]
   Genes: k141_28_173 or k141_68_15

46. Putrescine/ornithine antiporter
   Ornithine [cytosol] + Putrescine [extracellular space] <-> Ornithine [extracellular space] + Putrescine [cytosol]
   Genes: k141_68_15

47. Orntithine reversible transport in via proton symport
   H+ [extracellular space] + Ornithine [extracellular space] -> H+ [cytosol] + Ornithine [cytosol]
   Genes: k141_54_163

Genes: k141_54_163, k141_64_88, k141_64_51, k141_21_58, k141_65_24, k141_54_124, k141_64_22, k141_28_173, k141_68_15, k141_28_58, k141_14_45, k141_65_1, k141_65_4, k141_54_26, k141_64_89, k141_64_18, k141_68_31, k141_54_100, k141_28_66, k141_28_67, k141_34_9, k141_34_17, k141_55_22, k141_5_11, k141_39_11, k141_62_27, k141_16_48, k141_62_21